Inorganic Ion Transport and Metabolism in an organism or community that the file does not name
Subsystem of iEC1364_W_unique_nar7glu (ivanmm25/FLYCOP_tools), a genome-scale metabolic model of an organism or community that the file does not name. It holds 111 reactions and 78 genes.
The model file names no subsystems; reactions are grouped by the subsystem or pathway that their identifiers have in BiGG, VMH, KEGG or MetaCyc, so a group may be only a fragment of its pathway.

1. Silver transport out via proton antiport (AGt3)
   H+ [extracellular space] + Silver [cytosol] -> H+ [cytosol] + Silver [extracellular space]
   Genes: ECW_m0624 and ECW_m0625 and ECW_m0626 and ECW_m0627

2. Aerobactin reductase (ARBTNR1)
   FADH2 + 2 Aerobactin -> FAD + 2 Fe2+ + 2 H+ + 2 Aerobactin minus Fe3  (cytosol)

3. Aerobactin secretion (to periplasm) (ARBTNtpp)
   H+ [periplasm] + Aerobactin minus Fe3 [cytosol] -> H+ [cytosol] + Aerobactin minus Fe3 [periplasm]

4. Iron (Fe+2) transport out via proton antiport (periplasm) (FE2t3pp)
   Fe2+ [cytosol] + H+ [periplasm] -> H+ [cytosol] + Fe2+ [periplasm]
   Genes: ECW_m4266

5. Iron (II) transport via ABC system (periplasm) (FE2abcpp)
   H2O [cytosol] + ATP [cytosol] + Fe2+ [periplasm] -> ADP [cytosol] + Phosphate [cytosol] + Fe2+ [cytosol] + H+ [cytosol]
   Genes: ECW_m3666

6. Iron (II) transport in via proton symport (periplasm) (FE2t2pp)
   H+ [periplasm] + Fe2+ [periplasm] -> Fe2+ [cytosol] + H+ [cytosol]
   Genes: ECW_m2624

7. Iron (+2) transport in via permease (no H+) (FE2tpp)
   Fe2+ [periplasm] -> Fe2+ [cytosol]
   Genes: ECW_m3305

8. Ferroxidase (FEROpp), EC 1.16.3.1
   4 H+ + O2 + 4 Fe2+ -> 2 H2O + 4 Iron (Fe3+)  (periplasm)
   Genes: ECW_m0120

9. Iron (III) transport via ABC system (periplasm to cytoplasm) (FE3abcpp), EC 3.6.3.30
   H2O [cytosol] + ATP [cytosol] + Iron (Fe3+) [periplasm] -> ADP [cytosol] + Phosphate [cytosol] + Iron (Fe3+) [cytosol] + H+ [cytosol]

10. Aerobactin reductase (ARBTNR2)
   2 Aerobactin + Reduced FMN -> 2 Fe2+ + 2 H+ + 2 Aerobactin minus Fe3 + FMN  (cytosol)

11. Aerobactin reductase (ARBTNR3)
   2 Aerobactin + Reduced riboflavin -> 2 Fe2+ + Riboflavin + 2 H+ + 2 Aerobactin minus Fe3  (cytosol)

12. Aerobactin Fe-loading reaction (spontaneous) (ARBTNexs)
   Iron (Fe3+) + Aerobactin minus Fe3 -> Aerobactin  (extracellular space)
   Genes: none (spontaneous)

13. Calcium / sodium antiporter (1:1) (CAt6pp)
   Calcium [cytosol] + Sodium [periplasm] <-> Sodium [cytosol] + Calcium [periplasm]
   Genes: ECW_m3468

14. Calcium (Ca+2) transport out via proton antiport (periplasm) (CA2t3pp)
   Calcium [cytosol] + H+ [periplasm] -> H+ [cytosol] + Calcium [periplasm]
   Genes: ECW_m1308

15. Chloride transport out via proton antiport (2:1) (periplasm) (CLt3_2pp)
   H+ [cytosol] + 2 Chloride [periplasm] -> 2 Chloride [cytosol] + H+ [periplasm]
   Genes: ECW_m0152 or ECW_m1757

16. Coprogen(Fe(III)) reductase (CPGNR1)
   FADH2 + 2 Coprogen -> FAD + 2 Fe2+ + 2 H+ + 2 Coprogen unloaded (no Fe(III))  (cytosol)

17. Coprogen unloaded secretion (CPGNUtpp)
   H+ [periplasm] + Coprogen unloaded (no Fe(III)) [cytosol] -> H+ [cytosol] + Coprogen unloaded (no Fe(III)) [periplasm]

18. Coprogen unloaded secretion (extracellular) (CPGNUtex)
   H+ [periplasm] + Coprogen unloaded (no Fe(III)) [periplasm] -> Coprogen unloaded (no Fe(III)) [extracellular space] + H+ [cytosol]

19. Coprogen Fe-loading reaction (spontaneaous) (CPGNexs)
   Coprogen unloaded (no Fe(III)) + Iron (Fe3+) -> Coprogen  (extracellular space)
   Genes: none (spontaneous)

20. Coprogen(Fe(III)) reductase (CPGNR2)
   Reduced FMN + 2 Coprogen -> 2 Fe2+ + 2 H+ + FMN + 2 Coprogen unloaded (no Fe(III))  (cytosol)

21. Coprogen(Fe(III)) reductase (CPGNR3)
   Reduced riboflavin + 2 Coprogen -> 2 Fe2+ + Riboflavin + 2 H+ + 2 Coprogen unloaded (no Fe(III))  (cytosol)

22. FMNH2-dependent monooxygenase (FDMO), EC 1.14.14.5
   O2 + Reduced FMN + Isethionic acid -> H2O + H+ + FMN + Glycolaldehyde + Sulfite  (cytosol)
   Genes: ECW_m1045

23. FMNH2-dependent monooxygenase (methanesulfonate) (FDMO2), EC 1.14.14.34, 1.14.14.5, 1.14.14.
   O2 + Reduced FMN + Methanesulfonate -> H2O + H+ + FMN + Sulfite + Formaldehyde  (cytosol)
   Genes: ECW_m1045

24. FMNH2-dependent monooxygenase (ethanesulfonate) (FDMO3)
   O2 + Reduced FMN + Ethanesulfonate -> H2O + H+ + Acetaldehyde + FMN + Sulfite  (cytosol)
   Genes: ECW_m1045

25. Ferrichrome transport via ABC system (periplasm) (FECRMabcpp), EC 3.6.3.34
   H2O [cytosol] + ATP [cytosol] + Ferrichrome [periplasm] -> ADP [cytosol] + Phosphate [cytosol] + H+ [cytosol] + Ferrichrome [cytosol]
   Genes: ECW_m0150 and ECW_m0148 and ECW_m0149

26. Ferrichrome reductase (FECRMR1)
   FADH2 + 2 Ferrichrome -> FAD + 2 Fe2+ + 2 H+ + 2 Ferrichrome minus Fe(III)  (cytosol)

27. Ferrichrome (minus Fe) secretion (to periplasm) (FECRMUtpp)
   H+ [periplasm] + Ferrichrome minus Fe(III) [cytosol] -> H+ [cytosol] + Ferrichrome minus Fe(III) [periplasm]

28. Ferrichrome (minus Fe) secretion (to extracellular) (FECRMUtex)
   H+ [periplasm] + Ferrichrome minus Fe(III) [periplasm] -> Ferrichrome minus Fe(III) [extracellular space] + H+ [cytosol]

29. Ferrichrome Fe(III)-loading reaction (spontaneous) (FECRMexs)
   Iron (Fe3+) + Ferrichrome minus Fe(III) -> Ferrichrome  (extracellular space)
   Genes: none (spontaneous)

30. Ferrichrome reductase (FECRMR2)
   Reduced FMN + 2 Ferrichrome -> 2 Fe2+ + 2 H+ + FMN + 2 Ferrichrome minus Fe(III)  (cytosol)

31. Ferrichrome reductase (FECRMR3)
   Reduced riboflavin + 2 Ferrichrome -> 2 Fe2+ + Riboflavin + 2 H+ + 2 Ferrichrome minus Fe(III)  (cytosol)

32. FMNH2-dependent monooxygenase (butanesulfonate) (FDMO4), EC 1.14.14.5
   O2 + Reduced FMN + Butanesulfonate -> H2O + H+ + Butanal + FMN + Sulfite  (cytosol)
   Genes: ECW_m1045

33. FMNH2-dependent monooxygenase (sulfoacetate) (FDMO6)
   O2 + Reduced FMN + Sulfoacetate -> H2O + H+ + FMN + Sulfite + Glyoxylate  (cytosol)
   Genes: ECW_m1045

34. Copper (Cu +1) ABC transporter (periplasm) (CU1abcpp), EC 3.6.3.54
   H2O [cytosol] + ATP [cytosol] + Cu+ [cytosol] -> ADP [cytosol] + Phosphate [cytosol] + H+ [cytosol] + Cu+ [periplasm]
   Genes: ECW_m0557

35. Cuprous Oxidase (Cu+1) (CU1Opp), EC 1.16.3
   4 H+ + O2 + 4 Cu+ -> 2 H2O + 4 Copper  (periplasm)
   Genes: ECW_m0120

36. Copper transport in via permease (no H+) (CU2tpp)
   Copper [periplasm] -> Copper [cytosol]
   Genes: ECW_m3305

37. Copper (Cu+2) ABC transporter (periplasm) (CU2abcpp), EC 3.6.3, 3.6.3.4
   H2O [cytosol] + Copper [cytosol] + ATP [cytosol] -> ADP [cytosol] + Phosphate [cytosol] + H+ [cytosol] + Copper [periplasm]
   Genes: ECW_m3730

38. Ferric 2,3-dihydroxybenzoylserine transport via ABC system (periplasm) (FE3DHBZSabcpp)
   H2O [cytosol] + ATP [cytosol] + Ferric 2,3-dihydroxybenzoylserine [periplasm] -> ADP [cytosol] + Phosphate [cytosol] + H+ [cytosol] + Ferric 2,3-dihydroxybenzoylserine [cytosol]
   Genes: ECW_m0647 and ECW_m0643 and ECW_m0645 and ECW_m0644

39. Release of Fe(III) from ferric 2,3-dihydroxybenzoylserine (FE3DHBZR)
   Ferric 2,3-dihydroxybenzoylserine -> Iron (Fe3+) + 2,3-dihydroxybenzoylserine  (cytosol)

40. Fe-enterobactin transport via ABC system (periplasm) (FEENTERabcpp), EC 3.6.3.34
   H2O [cytosol] + ATP [cytosol] + Fe-enterobactin [periplasm] -> ADP [cytosol] + Phosphate [cytosol] + H+ [cytosol] + Fe-enterobactin [cytosol]
   Genes: ECW_m0647 and ECW_m0643 and ECW_m0645 and ECW_m0644

41. Enterochelin Esterase (Fe containing) (ENTERES2)
   3 H2O + Fe-enterobactin -> Iron (Fe3+) + 3 H+ + 3 2,3-dihydroxybenzoylserine  (cytosol)
   Genes: ECW_m0639

42. Fe-enterobactin reduction (Fe(III)-unloading) (FEENTERR1)
   FADH2 + 2 Fe-enterobactin -> 2 Enterochelin + FAD + 2 Fe2+ + 2 H+  (cytosol)

43. Enterochelin Esterase (ENTERES), EC 3.1.1
   3 H2O + Enterochelin -> 3 H+ + 3 2,3-dihydroxybenzoylserine  (cytosol)
   Genes: ECW_m0639

44. Fe-enterobactin reduction (Fe(III)-unloading) (FEENTERR2)
   Reduced FMN + 2 Fe-enterobactin -> 2 Enterochelin + 2 Fe2+ + 2 H+ + FMN  (cytosol)

45. Fe-enterobactin reduction (Fe(III)-unloading) (FEENTERR3)
   Reduced riboflavin + 2 Fe-enterobactin -> 2 Enterochelin + 2 Fe2+ + Riboflavin + 2 H+  (cytosol)

46. Enterochelin transport (secretion periplasm) (FEENTERtex)
   H+ [periplasm] + Enterochelin [periplasm] -> Enterochelin [extracellular space] + H+ [cytosol]
   Genes: ECW_m3301

47. Enterobactin Fe(III) binding (spontaneous) (FEENTERexs)
   Enterochelin + Iron (Fe3+) -> Fe-enterobactin  (extracellular space)
   Genes: none (spontaneous)

48. Ferric-dicitrate transport via ABC system (periplasm) (FE3HOXabcpp)
   H2O [cytosol] + ATP [cytosol] + Fe(III)hydroxamate [periplasm] -> ADP [cytosol] + Phosphate [cytosol] + H+ [cytosol] + Fe(III)hydroxamate [cytosol]
   Genes: ECW_m0150 and ECW_m0148 and ECW_m0149

49. Fe(III)hydroxamate reductase (FE3HOXR1)
   FADH2 + 2 Fe(III)hydroxamate -> FAD + 2 Fe2+ + 2 H+ + 2 Fe(III)hydoxamate, unloaded  (cytosol)

50. Fe(III)hydroxamate unloaded secretion (FE3HOXUtex)
   H+ [periplasm] + Fe(III)hydoxamate, unloaded [cytosol] -> H+ [cytosol] + Fe(III)hydoxamate, unloaded [periplasm]

51. Fe(III)hydroxamate unloaded secretion (extracellular) (FE3HOXUtpp)
   H+ [periplasm] + Fe(III)hydoxamate, unloaded [periplasm] -> Fe(III)hydoxamate, unloaded [extracellular space] + H+ [cytosol]

52. Fe(III) hydroxamate Fe-loading reaction (spontaneaous) (FE3HOXexs)
   Iron (Fe3+) + Fe(III)hydoxamate, unloaded -> Fe(III)hydroxamate  (extracellular space)
   Genes: none (spontaneous)

53. Fe(III)hydroxamate reductase (FE3HOXR2)
   Reduced FMN + 2 Fe(III)hydroxamate -> 2 Fe2+ + 2 H+ + FMN + 2 Fe(III)hydoxamate, unloaded  (cytosol)

54. Fe(III)hydroxamate reductase (FE3HOXR3)
   Reduced riboflavin + 2 Fe(III)hydroxamate -> 2 Fe2+ + Riboflavin + 2 H+ + 2 Fe(III)hydoxamate, unloaded  (cytosol)

55. Ferroxamine transport via ABC system (periplasm) (FEOXAMabcpp)
   H2O [cytosol] + ATP [cytosol] + Generic ferrioxamine-Fe-III [periplasm] -> ADP [cytosol] + Phosphate [cytosol] + H+ [cytosol] + Generic ferrioxamine-Fe-III [cytosol]
   Genes: ECW_m0150 and ECW_m0148 and ECW_m0149

56. Ferroxamine reductase (FEOXAMR1)
   FADH2 + 2 Generic ferrioxamine-Fe-III -> FAD + 2 Fe2+ + 2 H+ + 2 Ferroxamine minus Fe(3)  (cytosol)
   Genes: ECW_m4727

57. Ferroxamine (minus Fe3) secretion (to periplasm) (FEOXAMUtpp)
   H+ [periplasm] + Ferroxamine minus Fe(3) [cytosol] -> H+ [cytosol] + Ferroxamine minus Fe(3) [periplasm]

58. Ferroxamine (minus Fe3) secretion (to extracellular) (FEOXAMUtex)
   H+ [periplasm] + Ferroxamine minus Fe(3) [periplasm] -> H+ [cytosol] + Ferroxamine minus Fe(3) [extracellular space]

59. Ferroxamine Fe3-loading reaction (spontaneous) (FEOXAMexs)
   Iron (Fe3+) + Ferroxamine minus Fe(3) -> Generic ferrioxamine-Fe-III  (extracellular space)
   Genes: none (spontaneous)

60. Ferroxamine reductase (FEOXAMR2)
   Reduced FMN + 2 Generic ferrioxamine-Fe-III -> 2 Fe2+ + 2 H+ + FMN + 2 Ferroxamine minus Fe(3)  (cytosol)
   Genes: ECW_m4727

61. Ferroxamine reductase (FEOXAMR3)
   Reduced riboflavin + 2 Generic ferrioxamine-Fe-III -> 2 Fe2+ + Riboflavin + 2 H+ + 2 Ferroxamine minus Fe(3)  (cytosol)
   Genes: ECW_m4727

62. Cyanide sulfurtransferase (periplasmic) (CYANSTpp), EC 2.8.1.1
   Hydrogen cyanide + Thiosulfate -> H+ + Thiocyanate + Sulfite  (periplasm)
   Genes: ECW_m1404

63. Hydrogen sulfide oxidation (H2SO)
   2 O2 + Hydrogen sulfide -> 2 H+ + Sulfate  (cytosol)

64. Mercury (Hg+2) ABC transporter (periplasm) (HG2abcpp)
   H2O [cytosol] + ATP [cytosol] + Mercury charged 2 [cytosol] -> ADP [cytosol] + Phosphate [cytosol] + H+ [cytosol] + Mercury charged 2 [periplasm]
   Genes: ECW_m3730

65. Mercury (Hg+2) transport out via proton antiport (periplasm) (HG2t3pp)
   H+ [periplasm] + Mercury charged 2 [cytosol] -> H+ [cytosol] + Mercury charged 2 [periplasm]
   Genes: ECW_m4266

66. Molybdate transport via ABC system (periplasm) (MOBDabcpp), EC 3.6.3.29
   H2O [cytosol] + ATP [cytosol] + Molybdate [periplasm] -> ADP [cytosol] + Molybdate [cytosol] + Phosphate [cytosol] + H+ [cytosol]
   Genes: (ECW_m0818 and ECW_m0821 and ECW_m0820) or (ECW_m2650 and ECW_m2652 and ECW_m2651 and ECW_m4269) or (ECW_m2650 and ECW_m2653 and ECW_m2652 and ECW_m2651)

67. Magnesium (Mg+2) transport in/out via proton antiport (periplasm) (MG2t3_2pp)
   2 H+ [cytosol] + Magnesium [periplasm] <-> Magnesium [cytosol] + 2 H+ [periplasm]

68. Magnesium (+2) transport in via diffusion (MG2tpp)
   Magnesium [periplasm] -> Magnesium [cytosol]
   Genes: ECW_m4117

69. Magnesium (Mg+2) ABC transporter (ubtake, periplasm) (MG2uabcpp), EC 3.6.3.2
   H2O [cytosol] + ATP [cytosol] + Magnesium [periplasm] -> ADP [cytosol] + Magnesium [cytosol] + Phosphate [cytosol] + H+ [cytosol]
   Genes: ECW_m4604

70. Nitrious oxide transport (diffusion) (N2Otpp)
   Nitrous oxide [periplasm] <-> Nitrous oxide [cytosol]
   Genes: none (spontaneous)

71. Sodium proton antiporter (H:NA is 1.5) (periplasm) (NAt3_1p5pp)
   3 H+ [periplasm] + 2 Sodium [cytosol] -> 3 H+ [cytosol] + 2 Sodium [periplasm]
   Genes: ECW_m1271

72. Sodium proton antiporter (H:NA is 2) (periplasm) (NAt3_2pp)
   2 H+ [periplasm] + Sodium [cytosol] -> 2 H+ [cytosol] + Sodium [periplasm]
   Genes: ECW_m0018

73. Sodium transport out via proton antiport (cytoplasm to periplasm) (NAt3pp)
   H+ [periplasm] + Sodium [cytosol] -> H+ [cytosol] + Sodium [periplasm]
   Genes: ECW_m0900 or ECW_m1308

74. Ammonia reversible transport (periplasm) (NH4tpp)
   Ammonium [periplasm] <-> Ammonium [cytosol]
   Genes: ECW_m0523 (can also be spontaneous)

75. O2 transport via diffusion (periplasm) (O2tpp)
   O2 [periplasm] <-> O2 [cytosol]
   Genes: none (spontaneous)

76. Phosphate reversible transport via symport (periplasm) (PIt2rpp)
   H+ [periplasm] + Phosphate [periplasm] <-> Phosphate [cytosol] + H+ [cytosol]
   Genes: ECW_m3261 or ECW_m3752

77. NO transport (diffusion) (NOtpp)
   Nitric oxide [periplasm] <-> Nitric oxide [cytosol]
   Genes: none (spontaneous)

78. Phosphate transport via ABC system (uptake, periplasm) (PIuabcpp), EC 3.6.3.27
   H2O [cytosol] + ATP [cytosol] + Phosphate [periplasm] -> ADP [cytosol] + 2 Phosphate [cytosol] + H+ [cytosol]
   Genes: ECW_m4025 and ECW_m4024 and ECW_m4026 and ECW_m4027

79. Selenate transport via proton symport (periplasm) (SELtpp)
   2 H+ [periplasm] + Selenate [periplasm] -> 2 H+ [cytosol] + Selenate [cytosol]
   Genes: ECW_m2650 and ECW_m2653 and ECW_m2652 and ECW_m2651

80. Selenate reductase (SELR)
   Menaquinol 8 + Selenate -> H2O + Menaquinone 8 + Selenite  (cytosol)
   Genes: ECW_m1752 and ECW_m1753 and ECW_m1754 and ECW_m1755

81. Selenate glutathione reductase (SELGTHR)
   4 Reduced glutathione + 2 H+ + Selenite -> 3 H2O + Oxidized glutathione + Selenodiglutathione  (cytosol)

82. Selenate glutathione reductase II (SELGTHR2)
   H+ + NADPH + Selenodiglutathione -> NADP+ + Reduced glutathione + Glutathiolselenolate  (cytosol)

83. Selenate glutathione reductase III (SELGTHR3)
   NADPH + Glutathiolselenolate -> NADP+ + Reduced glutathione + Selenide  (cytosol)

84. Arsenate reductase (ASR), EC 1.20.4.1
   2 Reduced glutathione + Arsenate -> H2O + Arsenite + Oxidized glutathione  (cytosol)
   Genes: ECW_m3763 and ECW_m1171

85. Selenite transport via proton symport (periplasm) (SLNTtpp)
   H+ [periplasm] + Selenite [periplasm] -> H+ [cytosol] + Selenite [cytosol]
   Genes: ECW_m2650 and ECW_m2653 and ECW_m2652 and ECW_m2651

86. SO2 transport via diffusion (periplasm) (SO2tpp)
   Sulfur dioxide [periplasm] <-> Sulfur dioxide [cytosol]
   Genes: none (spontaneous)

87. Sulfate transport in via proton symport (periplasm to cytoplasm) (SO4t2pp)
   H+ [periplasm] + Sulfate [periplasm] -> H+ [cytosol] + Sulfate [cytosol]
   Genes: ECW_m1292

88. Thiosulfate transport via ABC system (periplasm) (TSULabcpp), EC 3.6.3.25
   H2O [cytosol] + ATP [cytosol] + Thiosulfate [periplasm] -> ADP [cytosol] + Phosphate [cytosol] + H+ [cytosol] + Thiosulfate [cytosol]
   Genes: (ECW_m2650 and ECW_m2653 and ECW_m2652 and ECW_m2651) or (ECW_m2650 and ECW_m2652 and ECW_m2651 and ECW_m4269)

89. Sulfate transport via ABC system (periplasm) (SULabcpp), EC 3.6.3.25
   H2O [cytosol] + ATP [cytosol] + Sulfate [periplasm] -> ADP [cytosol] + Phosphate [cytosol] + H+ [cytosol] + Sulfate [cytosol]
   Genes: (ECW_m2650 and ECW_m2653 and ECW_m2652 and ECW_m2651) or (ECW_m0818 and ECW_m0821 and ECW_m0820) or (ECW_m2650 and ECW_m2652 and ECW_m2651 and ECW_m4269)

90. Tungstate transport via ABC system (periplasm) (TUNGSabcpp), EC 3.6.3.55
   H2O [cytosol] + ATP [cytosol] + Tungstate [periplasm] -> ADP [cytosol] + Phosphate [cytosol] + H+ [cytosol] + Tungstate [cytosol]
   Genes: ECW_m0818 and ECW_m0821 and ECW_m0820

91. Cadmium (Cd+2) ABC transporter (periplasm) (CD2abcpp), EC 3.6.3.3, 3.6.3.46
   H2O [cytosol] + ATP [cytosol] + Cadmium [cytosol] -> ADP [cytosol] + Phosphate [cytosol] + H+ [cytosol] + Cadmium [periplasm]
   Genes: ECW_m3730

92. Cadmium (+2) transport in via permease (no H+) (CD2tpp)
   Cadmium [periplasm] -> Cadmium [cytosol]
   Genes: ECW_m3305

93. Cadmium (Cd+2) transport out via proton antiport (periplasm) (CD2t3pp)
   H+ [periplasm] + Cadmium [cytosol] -> H+ [cytosol] + Cadmium [periplasm]
   Genes: ECW_m4266 or ECW_m0807

94. Cobalt (Co+2) ABC transporter (periplasm) (COBALT2abcpp)
   H2O [cytosol] + Co2+ [cytosol] + ATP [cytosol] -> ADP [cytosol] + Phosphate [cytosol] + H+ [cytosol] + Co2+ [periplasm]
   Genes: ECW_m3730

95. Cobalt transport in via permease (no H+) (COBALT2tpp)
   Co2+ [periplasm] -> Co2+ [cytosol]
   Genes: ECW_m3305 or ECW_m4117

96. Cobalt (Co+2) transport out via proton antiport (periplasm) (COBALT2t3pp)
   Co2+ [cytosol] + H+ [periplasm] -> H+ [cytosol] + Co2+ [periplasm]
   Genes: ECW_m0807 or ECW_m4266

97. Potassium ABC transporter (periplasm) (Kabcpp), EC 3.6.3.10, 3.6.3.12
   H2O [cytosol] + ATP [cytosol] + Potassium [periplasm] -> ADP [cytosol] + Potassium [cytosol] + Phosphate [cytosol] + H+ [cytosol]
   Genes: (ECW_m0749 and ECW_m0748 and ECW_m0747) or (ECW_m0749 and ECW_m0748 and ECW_m0747 and ECW_m0750)

98. Potassium transport out via proton antiport (periplasm) (Kt3pp)
   Potassium [cytosol] + H+ [periplasm] -> H+ [cytosol] + Potassium [periplasm]
   Genes: ECW_m1308 or ECW_m0900 or ECW_m3606 or ECW_m0047

99. Potassium transport in via proton symport (periplasm) (Kt2pp)
   H+ [periplasm] + Potassium [periplasm] -> Potassium [cytosol] + H+ [cytosol]
   Genes: (ECW_m1387 and ECW_m3557 and ECW_m4149) or ECW_m1342 or (ECW_m1387 and ECW_m3557 and deleted) or ECW_m4050

100. Manganese (Mn+2) transport out via proton antiport (periplasm) (MN2t3pp)
   Manganese [cytosol] + H+ [periplasm] -> H+ [cytosol] + Manganese [periplasm]
   Genes: ECW_m4266 or ECW_m0807

101. Manganese transport in via permease (no H+) (MN2tpp)
   Manganese [periplasm] -> Manganese [cytosol]
   Genes: ECW_m3305

102. Nickle (Ni+2) ABC transporter (periplasm) (NI2abcpp), EC 3.6.3.24
   H2O [cytosol] + Nickel [cytosol] + ATP [cytosol] -> ADP [cytosol] + Phosphate [cytosol] + H+ [cytosol] + Nickel [periplasm]
   Genes: ECW_m3730

103. Nickel (+2) transport in via permease (no H+) (NI2tpp)
   Nickel [periplasm] -> Nickel [cytosol]
   Genes: ECW_m4117

104. Nickle (Ni+2) transport out via proton antiport (periplasm) (NI2t3pp)
   Nickel [cytosol] + H+ [periplasm] -> H+ [cytosol] + Nickel [periplasm]
   Genes: ECW_m4266 or ECW_m0807

105. Nickel transport via ABC system (uptake, periplasm) (NI2uabcpp), EC 3.6.3.24
   H2O [cytosol] + ATP [cytosol] + Nickel [periplasm] -> ADP [cytosol] + Nickel [cytosol] + Phosphate [cytosol] + H+ [cytosol]
   Genes: (ECW_m3738 and ECW_m3739 and ECW_m3740 and ECW_m3741 and ECW_m3742) or ECW_m4604

106. Nitrite transport in via proton symport, reversible (periplasm) (NO2t2rpp)
   H+ [periplasm] + Nitrite [periplasm] <-> H+ [cytosol] + Nitrite [cytosol]
   Genes: ECW_m3623 or ECW_m1316

107. Nitrate transport in via nitrite antiport (periplasm) (NO3t7pp)
   Nitrite [cytosol] + Nitrate [periplasm] -> Nitrite [periplasm] + Nitrate [cytosol]
   Genes: ECW_m1316 or ECW_m1597

108. Zinc (Zn+2) ABC transporter, efflux (periplasm) (ZN2abcpp), EC 3.6.3.5
   H2O [cytosol] + Zinc [cytosol] + ATP [cytosol] -> ADP [cytosol] + Phosphate [cytosol] + H+ [cytosol] + Zinc [periplasm]
   Genes: ECW_m3730

109. Zinc transport in via permease (no H+) (ZN2tpp)
   Zinc [periplasm] -> Zinc [cytosol]
   Genes: ECW_m3305

110. Zinc (Zn+2) transport out via proton antiport (periplasm) (ZN2t3pp)
   Zinc [cytosol] + H+ [periplasm] -> H+ [cytosol] + Zinc [periplasm]
   Genes: ECW_m4266 or ECW_m0807

111. Zinc (Zn+2) transport via ABC system (periplasm) (ZNabcpp), EC 3.6.3.5
   H2O [cytosol] + ATP [cytosol] + Zinc [periplasm] -> ADP [cytosol] + Phosphate [cytosol] + Zinc [cytosol] + H+ [cytosol]
   Genes: ECW_m2032 and ECW_m2034 and ECW_m2033